One subsystem of ModelinRefCondition_pre3a (SystemsBioinformatics/cbmpy), a genome-scale metabolic model of an organism or community that the file does not name: 6 reactions.
The model file names no subsystems; reactions are grouped by the subsystem or pathway that their identifiers have in BiGG, VMH, KEGG or MetaCyc, so a group may be only a fragment of its pathway.

1. adenylyl-sulfate kinase, EC 2.7.1.25
   ATP + Adenosine 5'-phosphosulfate → ADP + H+ + 3'-Phosphoadenylyl sulfate  (cytosol)

2. phosphoadenylyl-sulfate reductase (thioredoxin), EC 1.8.4.8
   3'-Phosphoadenylyl sulfate + Reduced thioredoxin → 2 H+ + Adenosine 3',5'-bisphosphate + Sulfite + Oxidized thioredoxin  (cytosol)

3. 3',5'-bisphosphate nucleotidase, EC 3.1.3.7, 3.1.3.97
   H2O + Adenosine 3',5'-bisphosphate → Phosphate + AMP  (cytosol)

4. Alanyl aminopeptidase (cys-gly), EC 3.4.11.1, 3.4.11.2, 3.4.11.23
   Cys-Gly + H2O → Glycine + L-Cysteine  (cytosol)

5. cysteine transaminase, EC 2.6.1.1, 2.6.1.3
   2-Oxoglutarate + L-Cysteine ⇌ L-Glutamate + Mercaptopyruvate  (cytosol)

6. cysteine synthase, EC 2.5.1.47, 2.5.1.65
   O-Acetyl-L-serine + Hydrogen sulfide → H+ + Acetate + L-Cysteine  (cytosol)

Subsystem: Cysteine Metabolism